# Degradation of aromatic compounds - Ralstonia pickettii DTP0602
KEGG pathway rpj01220
Organism: Ralstonia pickettii DTP0602 (Prokaryotes > Bacteria > Betaproteobacteria > Ralstonia)
Genes are placed on KEGG's reference pathway by orthology. The organism may not use every step.
Class: Pathway map

[Catechol meta-cleavage, catechol => acetyl-CoA / 4-methylcatechol => propanoyl-CoA (module M00569, complete in this genome)]
1. Catechol => 2-Hydroxymuconate semialdehyde. Catechol + Oxygen <=> 2-Hydroxymuconate semialdehyde (R00816, EC 1.13.11.2). Catalysed by catechol 2,3-dioxygenase: N234_08140.
2. 2-Hydroxymuconate semialdehyde => 2-Hydroxymuconate. 2-Hydroxymuconate semialdehyde + NAD+ + H2O <=> 2-Hydroxymuconate + NADH + H+ (R02762, EC 1.2.1.85). Catalysed by aminomuconate-semialdehyde/2-hydroxymuconate-6-semialdehyde dehydrogenase: gabD (N234_08145), N234_12220.
3. 2-Hydroxymuconate <=> gamma-Oxalocrotonate (R03966, EC 5.3.2.6). Catalysed by 4-oxalocrotonate tautomerase: N234_08160, N234_09400, N234_12205, N234_15590, N234_18065, N234_23240.
4. gamma-Oxalocrotonate => 2-Hydroxy-2,4-pentadienoate. gamma-Oxalocrotonate <=> 2-Hydroxy-2,4-pentadienoate + CO2 (R02602, EC 4.1.1.77). Catalysed by 2-oxo-3-hexenedioate decarboxylase: N234_08155, N234_12210.
5. 2-Hydroxy-2,4-pentadienoate => 4-Hydroxy-2-oxopentanoate. 2-Hydroxy-2,4-pentadienoate + H2O <=> 4-Hydroxy-2-oxopentanoate (R02601, EC 4.2.1.80). Catalysed by 2-keto-4-pentenoate hydratase: N234_23035, N234_29175, N234_34805; 2-oxopent-4-enoate/cis-2-oxohex-4-enoate hydratase: N234_08150, N234_12215.
6. 4-Hydroxy-2-oxopentanoate => Pyruvate + Acetaldehyde. Acetaldehyde + Pyruvate <=> 4-Hydroxy-2-oxopentanoate (R00750, EC 4.1.3.39). Catalysed by 4-hydroxy 2-oxovalerate aldolase: N234_08170, N234_12195, N234_23020, N234_29155, N234_34815.
7. Acetaldehyde => Acetyl-CoA. Acetaldehyde + CoA + NAD+ <=> Acetyl-CoA + NADH + H+ (R00228, EC 1.2.1.10). Catalysed by acetaldehyde dehydrogenase: N234_08165, N234_12200, N234_23025, N234_29160, N234_34810.
8. New starting compound: 4-Methylcatechol => 2-Hydroxy-5-methyl-cis,cis-muconic semialdehyde. 4-Methylcatechol + Oxygen <=> 2-Hydroxy-5-methyl-cis,cis-muconic semialdehyde (R05295, EC 1.13.11.2). Catalysed by catechol 2,3-dioxygenase: N234_08140.
9. 2-Hydroxy-5-methyl-cis,cis-muconic semialdehyde => 2-Hydroxy-5-methyl-cis,cis-muconate. 2-Hydroxy-5-methyl-cis,cis-muconic semialdehyde + NAD+ + H2O <=> 2-Hydroxy-5-methyl-cis,cis-muconate + NADH + H+ (R05353, EC 1.2.1.85). Catalysed by aminomuconate-semialdehyde/2-hydroxymuconate-6-semialdehyde dehydrogenase: gabD, N234_12220.
10. 2-Hydroxy-5-methyl-cis,cis-muconate <=> 2-Oxo-5-methyl-cis-muconate (R05389, EC 5.3.2.6). Catalysed by 4-oxalocrotonate tautomerase: N234_08160, N234_09400, N234_12205, N234_15590, N234_18065, N234_23240.
11. 2-Oxo-5-methyl-cis-muconate => 2-Hydroxy-cis-hex-2,4-dienoate. 2-Oxo-5-methyl-cis-muconate <=> 2-Hydroxy-cis-hex-2,4-dienoate + CO2 (R05374, EC 4.1.1.77). Catalysed by 2-oxo-3-hexenedioate decarboxylase: N234_08155, N234_12210.
12. 2-Hydroxy-cis-hex-2,4-dienoate => 4-Hydroxy-2-oxohexanoic acid. 2-Hydroxy-cis-hex-2,4-dienoate + H2O <=> 4-Hydroxy-2-oxohexanoic acid (R05864, EC 4.2.1.132). Catalysed by 2-oxopent-4-enoate/cis-2-oxohex-4-enoate hydratase: N234_08150, N234_12215.
13. 4-Hydroxy-2-oxohexanoic acid => Pyruvate + Propanal. Reaction R05298. No gene is listed for this step.
14. Propanal => Propanoyl-CoA. Reaction R09097. No gene is listed for this step.

[Benzoate degradation, benzoate => catechol / methylbenzoate => methylcatechol (module M00551, complete in this genome)]
1. Benzoate => (1R,6S)-1,6-Dihydroxycyclohexa-2,4-diene-1-carboxylate. Benzoate + NADH + H+ + Oxygen <=> (1R,6S)-1,6-Dihydroxycyclohexa-2,4-diene-1-carboxylate + NAD+ (R05621, EC 1.14.12.10). Catalysed by benzoate/toluate 1,2-dioxygenase subunit alpha: N234_37285; benzoate/toluate 1,2-dioxygenase subunit beta: N234_37280; benzoate/toluate 1,2-dioxygenase reductase component: N234_34770, N234_37275.
2. (1R,6S)-1,6-Dihydroxycyclohexa-2,4-diene-1-carboxylate => Catechol. (1R,6S)-1,6-Dihydroxycyclohexa-2,4-diene-1-carboxylate + NAD+ <=> Catechol + NADH + CO2 + H+ (R00813, EC 1.3.1.25). Catalysed by dihydroxycyclohexadiene carboxylate dehydrogenase: N234_27840, benD (N234_37270).
3. New starting compound: Toluate => cis-1,2-Dihydroxy-4-methylcyclohexa-3,5-diene-1-carboxylate. Toluate + Oxygen + NADH + H+ <=> cis-1,2-Dihydroxy-4-methylcyclohexa-3,5-diene-1-carboxylate + NAD+ (R05290, EC 1.14.12.-). Catalysed by benzoate/toluate 1,2-dioxygenase subunit alpha: N234_37285; benzoate/toluate 1,2-dioxygenase subunit beta: N234_37280; benzoate/toluate 1,2-dioxygenase reductase component: N234_34770, N234_37275.
4. cis-1,2-Dihydroxy-4-methylcyclohexa-3,5-diene-1-carboxylate => 4-Methylcatechol. cis-1,2-Dihydroxy-4-methylcyclohexa-3,5-diene-1-carboxylate + NAD+ <=> 4-Methylcatechol + CO2 + NADH + H+ (R05292, EC 1.3.1.67). Catalysed by dihydroxycyclohexadiene carboxylate dehydrogenase: N234_27840, benD.
5. New starting compound: o-Toluate => 1,2-Dihydroxy-6-methylcyclohexa-3,5-dienecarboxylate. o-Toluate + Oxygen + NADH + H+ <=> 1,2-Dihydroxy-6-methylcyclohexa-3,5-dienecarboxylate + NAD+ (R05428, EC 1.14.12.-). Catalysed by benzoate/toluate 1,2-dioxygenase subunit alpha: N234_37285; benzoate/toluate 1,2-dioxygenase subunit beta: N234_37280; benzoate/toluate 1,2-dioxygenase reductase component: N234_34770, N234_37275.
6. 1,2-Dihydroxy-6-methylcyclohexa-3,5-dienecarboxylate => 2,3-Dihydroxytoluene. 1,2-Dihydroxy-6-methylcyclohexa-3,5-dienecarboxylate + NAD+ <=> 2,3-Dihydroxytoluene + NADH + CO2 + H+ (R05314, EC 1.3.1.68). Catalysed by dihydroxycyclohexadiene carboxylate dehydrogenase: N234_27840, benD.
7. New starting compound: m-Methylbenzoate => 1,6-Dihydroxy-5-methylcyclohexa-2,4-dienecarboxylate. m-Methylbenzoate + NADH + Oxygen + H+ <=> 1,6-Dihydroxy-5-methylcyclohexa-2,4-dienecarboxylate + NAD+ (R05665, EC 1.14.12.-). Catalysed by benzoate/toluate 1,2-dioxygenase subunit alpha: N234_37285; benzoate/toluate 1,2-dioxygenase subunit beta: N234_37280; benzoate/toluate 1,2-dioxygenase reductase component: N234_34770, N234_37275.
8. 1,6-Dihydroxy-5-methylcyclohexa-2,4-dienecarboxylate => 2,3-Dihydroxytoluene. 1,6-Dihydroxy-5-methylcyclohexa-2,4-dienecarboxylate + NAD+ <=> 2,3-Dihydroxytoluene + CO2 + NADH + H+ (R05309, EC 1.3.1.-). Catalysed by dihydroxycyclohexadiene carboxylate dehydrogenase: N234_27840, benD.

[Trans-cinnamate degradation, trans-cinnamate => acetyl-CoA (module M00545, complete in this genome)]
1. trans-Cinnamate => cis-3-(3-Carboxyethenyl)-3,5-cyclohexadiene-1,2-diol. trans-Cinnamate + Oxygen + NADH + H+ <=> cis-3-(3-Carboxyethenyl)-3,5-cyclohexadiene-1,2-diol + NAD+ (R06783, EC 1.14.12.19). Catalysed by 3-phenylpropionate/trans-cinnamate dioxygenase ferredoxin reductase component: N234_12820, N234_24835; 3-phenylpropionate/trans-cinnamate dioxygenase ferredoxin component: N234_24840, N234_30475.
2. cis-3-(3-Carboxyethenyl)-3,5-cyclohexadiene-1,2-diol => trans-2,3-Dihydroxycinnamate. Reaction R06785. No gene is listed for this step.
3. From the substrate of step 1: trans-Cinnamate => trans-3-Hydroxycinnamate. Reaction R06781. No gene is listed for this step.
4. trans-3-Hydroxycinnamate => trans-2,3-Dihydroxycinnamate. trans-3-Hydroxycinnamate + Oxygen + NADH + H+ <=> trans-2,3-Dihydroxycinnamate + H2O + NAD+ (R06787, EC 1.14.13.127). Catalysed by 3-(3-hydroxy-phenyl)propionate hydroxylase: N234_23045, N234_29540, N234_30015, N234_30845, N234_34290.
5. trans-2,3-Dihydroxycinnamate => 2-Hydroxy-6-ketononatrienedioate. trans-2,3-Dihydroxycinnamate + Oxygen <=> 2-Hydroxy-6-ketononatrienedioate (R06788, EC 1.13.11.16). Catalysed by 2,3-dihydroxyphenylpropionate 1,2-dioxygenase: mhpB (N234_23040), mhpB (N234_34800), N234_36990.
6. 2-Hydroxy-6-ketononatrienedioate => 2-Hydroxy-2,4-pentadienoate. 2-Hydroxy-6-ketononatrienedioate + H2O <=> 2-Hydroxy-2,4-pentadienoate + Fumarate (R06789, EC 3.7.1.14). Catalysed by 2-hydroxy-6-oxonona-2,4-dienedioate hydrolase: N234_23050, N234_34820.
7. 2-Hydroxy-2,4-pentadienoate => 4-Hydroxy-2-oxopentanoate. Reaction R02601 (N234_23035, N234_29175, N234_34805, N234_08150, N234_12215), as in step 5 of module M00569.
8. 4-Hydroxy-2-oxopentanoate => Acetaldehyde. Reaction R00750 (N234_08170, N234_12195, N234_23020, N234_29155, N234_34815), as in step 6 of module M00569.
9. Acetaldehyde => Acetyl-CoA. Reaction R00228 (N234_08165, N234_12200, N234_23025, N234_29160, N234_34810), as in step 7 of module M00569.

[Catechol ortho-cleavage, catechol => 3-oxoadipate (module M00568, complete in this genome)]
1. Catechol => cis,cis-Muconate. Catechol + Oxygen <=> cis,cis-Muconate (R00817, EC 1.13.11.1). Catalysed by catechol 1,2-dioxygenase: N234_37290.
2. cis,cis-Muconate <=> (S)-5-Oxo-2,5-dihydrofuran-2-acetate (R06989, EC 5.5.1.1). Catalysed by muconate cycloisomerase: N234_27855.
3. (S)-5-Oxo-2,5-dihydrofuran-2-acetate <=> 2-Oxo-2,3-dihydrofuran-5-acetate (R06990, EC 5.3.3.4). Catalysed by muconolactone D-isomerase: N234_27860.
4. 2-Oxo-2,3-dihydrofuran-5-acetate => 3-Oxoadipate. 2-Oxo-2,3-dihydrofuran-5-acetate + H2O <=> 3-Oxoadipate (R02991, EC 3.1.1.24). Catalysed by 3-oxoadipate enol-lactonase: N234_00525, N234_15830, N234_27870; 3-oxoadipate enol-lactonase / 4-carboxymuconolactone decarboxylase: N234_32957.

[Benzene degradation, benzene => catechol (module M00548, complete in this genome)]
1. Benzene => Phenol. Benzene + Oxygen + NADH + H+ <=> Phenol + NAD+ + H2O (R10042, EC 1.14.13.244). Catalysed by phenol/toluene 2-monooxygenase (NADH) P3/A3: N234_08120; phenol/toluene 2-monooxygenase (NADH) P1/A1: N234_08110; phenol/toluene 2-monooxygenase (NADH) P2/A2: N234_08115; phenol/toluene 2-monooxygenase (NADH) P4/A4: N234_08125; phenol/toluene 2-monooxygenase (NADH) P5/A5: N234_08130; phenol/toluene 2-monooxygenase (NADH) P0/A0: N234_08105.
2. Phenol => Catechol. Phenol + Oxygen + NADH + H+ <=> Catechol + NAD+ + H2O (R10043, EC 1.14.13.244). Catalysed by phenol/toluene 2-monooxygenase (NADH) P3/A3: N234_08120; phenol/toluene 2-monooxygenase (NADH) P1/A1: N234_08110; phenol/toluene 2-monooxygenase (NADH) P2/A2: N234_08115; phenol/toluene 2-monooxygenase (NADH) P4/A4: N234_08125; phenol/toluene 2-monooxygenase (NADH) P5/A5: N234_08130; phenol/toluene 2-monooxygenase (NADH) P0/A0: N234_08105.

[Xylene degradation, xylene => methylbenzoate (module M00537, partly present)]
1. p-Xylene => 4-Methylbenzyl alcohol. Reaction R05288. No gene is listed for this step.
2. 4-Methylbenzyl alcohol => p-Tolualdehyde. 4-Methylbenzyl alcohol + NAD+ <=> p-Tolualdehyde + NADH + H+ (R05282, EC 1.1.1.90). Catalysed by aryl-alcohol dehydrogenase: N234_37550, N234_37810.
3. p-Tolualdehyde => Toluate. p-Tolualdehyde + NADP+ + H2O <=> Toluate + NADPH + H+ (R05289, EC 1.2.1.28). Catalysed by benzaldehyde dehydrogenase (NAD): N234_33690.
4. New starting compound: o-Xylene => 2-Methylbenzyl alcohol. Reaction R05442. No gene is listed for this step.
5. 2-Methylbenzyl alcohol => 2-Methylbenzaldehyde. 2-Methylbenzyl alcohol + NAD+ <=> 2-Methylbenzaldehyde + NADH + H+ (R05348, EC 1.1.1.90). Catalysed by aryl-alcohol dehydrogenase: N234_37550, N234_37810.
6. 2-Methylbenzaldehyde => o-Toluate. 2-Methylbenzaldehyde + NADP+ + H2O <=> o-Toluate + NADPH + H+ (R05663, EC 1.2.1.28). Catalysed by benzaldehyde dehydrogenase (NAD): N234_33690.
7. New starting compound: m-Xylene => 3-Methylbenzyl alcohol. Reaction R05443. No gene is listed for this step.
8. 3-Methylbenzyl alcohol => 3-Methylbenzaldehyde. 3-Methylbenzyl alcohol + NAD+ <=> 3-Methylbenzaldehyde + NADH + H+ (R05347, EC 1.1.1.90). Catalysed by aryl-alcohol dehydrogenase: N234_37550, N234_37810.
9. 3-Methylbenzaldehyde => m-Methylbenzoate. 3-Methylbenzaldehyde + NADP+ + H2O <=> m-Methylbenzoate + NADPH + H+ (R05664, EC 1.2.1.28). Catalysed by benzaldehyde dehydrogenase (NAD): N234_33690.

[Toluene degradation, toluene => benzoate (module M00538, partly present)]
1. Toluene => Benzyl alcohol. Reaction R02550. No gene is listed for this step.
2. Benzyl alcohol => Benzaldehyde. Benzyl alcohol + NAD+ <=> Benzaldehyde + NADH + H+ (R01763, EC 1.1.1.90). Catalysed by aryl-alcohol dehydrogenase: N234_37550, N234_37810.
3. Benzaldehyde => Benzoate. Benzaldehyde + NAD+ + H2O <=> Benzoate + NADH + H+ (R01419, EC 1.2.1.28). Catalysed by benzaldehyde dehydrogenase (NAD): N234_33690.

[Further reactions]
  E-Phenylitaconyl-CoA => (2S)-[(R)-Hydroxy(phenyl)methyl]succinyl-CoA. E-Phenylitaconyl-CoA + H2O <=> (2S)-[(R)-Hydroxy(phenyl)methyl]succinyl-CoA (R05599, EC 4.2.1.180). Catalysed by (E)-benzylidenesuccinyl-CoA hydratase: N234_31185.
  Naphthalene => cis-1,2-Dihydronaphthalene-1,2-diol. Naphthalene + Oxygen + NADH + H+ <=> cis-1,2-Dihydronaphthalene-1,2-diol + NAD+ (R02968, EC 1.14.12.12). Catalysed by naphthalene 1,2-dioxygenase ferredoxin component: N234_28715; naphthalene 1,2-dioxygenase ferredoxin reductase component: N234_28700.
  2-Hydroxychromene-2-carboxylate => trans-o-Hydroxybenzylidenepyruvate. trans-o-Hydroxybenzylidenepyruvate <=> 2-Hydroxychromene-2-carboxylate (R05137, EC 5.99.1.4). Catalysed by 2-hydroxychromene-2-carboxylate isomerase: N234_23845.
  5-Carboxymethyl-2-hydroxymuconate <=> 5-Carboxy-2-oxohept-3-enedioate (R04379, EC 5.3.3.10). Catalysed by 5-carboxymethyl-2-hydroxymuconate isomerase: N234_27365.
  2,3-Dihydroxy-p-cumate => 2-Hydroxy-3-carboxy-6-oxo-7-methylocta-2,4-dienoate. 2,3-Dihydroxy-p-cumate + Oxygen <=> 2-Hydroxy-3-carboxy-6-oxo-7-methylocta-2,4-dienoate (R05248, EC 1.13.11.-). Catalysed by 2,3-dihydroxy-p-cumate/2,3-dihydroxybenzoate 3,4-dioxygenase: N234_12230.
  2-Hydroxy-3-carboxy-6-oxo-7-methylocta-2,4-dienoate => 2-Hydroxy-6-oxo-7-methylocta-2,4-dienoate. 2-Hydroxy-3-carboxy-6-oxo-7-methylocta-2,4-dienoate <=> 2-Hydroxy-6-oxo-7-methylocta-2,4-dienoate + CO2 (R05377, EC 4.1.1.-). Catalysed by HCOMODA/2-hydroxy-3-carboxy-muconic semialdehyde decarboxylase: N234_12225.
  2-Hydroxycyclohexane-1-carbonyl-CoA => 2-Oxocyclohexane-1-carbonyl-CoA. 2-Hydroxycyclohexane-1-carbonyl-CoA + NAD+ <=> 2-Oxocyclohexane-1-carbonyl-CoA + NADH + H+ (R05582, EC 1.1.1.-). Catalysed by 2-hydroxycyclohexanecarboxyl-CoA dehydrogenase: N234_06000, N234_09165, N234_30145.
  2-Oxocyclohexane-1-carbonyl-CoA => Pimeloyl-CoA. 2-Oxocyclohexane-1-carbonyl-CoA + H2O <=> Pimeloyl-CoA (R05592, EC 3.1.2.-). Catalysed by 2-ketocyclohexanecarboxyl-CoA hydrolase: N234_06005, N234_30140.
  Phthalate => cis-4,5-Dihydroxycyclohexa-1(6),2-diene-1,2-dicarboxylate. Phthalate + Oxygen + NADH + H+ <=> cis-4,5-Dihydroxycyclohexa-1(6),2-diene-1,2-dicarboxylate + NAD+ (R03630, EC 1.14.12.7). Catalysed by phthalate 4,5-dioxygenase: N234_12835.
  Succinate + 2-Hydroxy-2,4-pentadienoate => 2-Hydroxy-6-oxonona-2,4-diene-1,9-dioate. 2-Hydroxy-2,4-pentadienoate + Succinate <=> 2-Hydroxy-6-oxonona-2,4-diene-1,9-dioate + H2O (R02603, EC 3.7.1.14). Catalysed by 2-hydroxy-6-oxonona-2,4-dienedioate hydrolase: N234_23050, N234_34820.
  4-Methylcatechol => 3-Methyl-cis,cis-hexadienedioate. 4-Methylcatechol + Oxygen <=> 3-Methyl-cis,cis-hexadienedioate (R05299, EC 1.13.11.1). Catalysed by catechol 1,2-dioxygenase: N234_37290.
  3-Methyl-cis,cis-hexadienedioate <=> 3-Methylmuconolactone (R09229, EC 5.5.1.1). Catalysed by muconate cycloisomerase: N234_27855.
  Toluate => cis-1,2-Dihydroxy-4-methylcyclohexa-3,5-diene-1-carboxylate. Toluate + Oxygen + NADPH + H+ <=> cis-1,2-Dihydroxy-4-methylcyclohexa-3,5-diene-1-carboxylate + NADP+ (R05291, EC 1.14.12.-). Catalysed by benzoate/toluate 1,2-dioxygenase subunit alpha: N234_37285; benzoate/toluate 1,2-dioxygenase subunit beta: N234_37280; benzoate/toluate 1,2-dioxygenase reductase component: N234_34770, N234_37275.
  cis-1,2-Dihydroxy-4-methylcyclohexa-3,5-diene-1-carboxylate => 4-Methylcatechol. cis-1,2-Dihydroxy-4-methylcyclohexa-3,5-diene-1-carboxylate + NADP+ <=> 4-Methylcatechol + CO2 + NADPH + H+ (R05293, EC 1.3.1.67). Catalysed by dihydroxycyclohexadiene carboxylate dehydrogenase: N234_27840, benD.
  3,4-Dihydroxybenzoate => 3-Carboxy-cis,cis-muconate. 3,4-Dihydroxybenzoate + Oxygen <=> 3-Carboxy-cis,cis-muconate (R01631, EC 1.13.11.3). Catalysed by protocatechuate 3,4-dioxygenase, alpha subunit: N234_32975; protocatechuate 3,4-dioxygenase, beta subunit: N234_32980.
  3-Carboxy-cis,cis-muconate => 2-Carboxy-2,5-dihydro-5-oxofuran-2-acetate. 2-Carboxy-2,5-dihydro-5-oxofuran-2-acetate <=> 3-Carboxy-cis,cis-muconate (R03307, EC 5.5.1.2). Catalysed by 3-carboxy-cis,cis-muconate cycloisomerase: N234_09430, N234_22615, N234_32970.
  2-Carboxy-2,5-dihydro-5-oxofuran-2-acetate => 2-Oxo-2,3-dihydrofuran-5-acetate. 2-Carboxy-2,5-dihydro-5-oxofuran-2-acetate <=> 2-Oxo-2,3-dihydrofuran-5-acetate + CO2 (R03470, EC 4.1.1.44). Catalysed by 4-carboxymuconolactone decarboxylase: N234_02595; 3-oxoadipate enol-lactonase / 4-carboxymuconolactone decarboxylase: N234_32957.
  4-Hydroxybenzoate => 3,4-Dihydroxybenzoate. 4-Hydroxybenzoate + Oxygen + NADPH + H+ <=> 3,4-Dihydroxybenzoate + NADP+ + H2O (R01298, EC 1.14.13.2). Catalysed by p-hydroxybenzoate 3-monooxygenase: N234_21540.
  Benzoate => (1R,6S)-1,6-Dihydroxycyclohexa-2,4-diene-1-carboxylate. Benzoate + NADPH + H+ + Oxygen <=> (1R,6S)-1,6-Dihydroxycyclohexa-2,4-diene-1-carboxylate + NADP+ (R05622, EC 1.14.12.10). Catalysed by benzoate/toluate 1,2-dioxygenase subunit alpha: N234_37285; benzoate/toluate 1,2-dioxygenase subunit beta: N234_37280; benzoate/toluate 1,2-dioxygenase reductase component: N234_34770, N234_37275.
  2,3-Dihydroxytoluene => 2-Hydroxy-6-keto-2,4-heptadienoate. 2,3-Dihydroxytoluene + Oxygen <=> 2-Hydroxy-6-keto-2,4-heptadienoate (R04089, EC 1.13.11.2). Catalysed by catechol 2,3-dioxygenase: N234_08140.
  Toluene => o-Cresol. Toluene + Oxygen + NADH + H+ <=> o-Cresol + NAD+ + H2O (R03560, EC 1.14.13.243). Catalysed by phenol/toluene 2-monooxygenase (NADH) P3/A3: N234_08120; phenol/toluene 2-monooxygenase (NADH) P1/A1: N234_08110; phenol/toluene 2-monooxygenase (NADH) P2/A2: N234_08115; phenol/toluene 2-monooxygenase (NADH) P4/A4: N234_08125; phenol/toluene 2-monooxygenase (NADH) P5/A5: N234_08130; phenol/toluene 2-monooxygenase (NADH) P0/A0: N234_08105.
  o-Cresol => 2,3-Dihydroxytoluene. o-Cresol + Oxygen + NADH + H+ <=> 2,3-Dihydroxytoluene + NAD+ + H2O (R03608, EC 1.14.13.243). Catalysed by phenol/toluene 2-monooxygenase (NADH) P3/A3: N234_08120; phenol/toluene 2-monooxygenase (NADH) P1/A1: N234_08110; phenol/toluene 2-monooxygenase (NADH) P2/A2: N234_08115; phenol/toluene 2-monooxygenase (NADH) P4/A4: N234_08125; phenol/toluene 2-monooxygenase (NADH) P5/A5: N234_08130; phenol/toluene 2-monooxygenase (NADH) P0/A0: N234_08105.
  3-Hydroxybenzaldehyde => 3-Hydroxybenzoate. 3-Hydroxybenzaldehyde + NAD+ + H2O <=> 3-Hydroxybenzoate + NADH + H+ (R07667, EC 1.2.1.28). Catalysed by benzaldehyde dehydrogenase (NAD): N234_33690.
  Phenol => 4-Hydroxybenzoate. 4-Hydroxybenzoate <=> Phenol + CO2 (R01238, EC 4.1.1.61). Catalysed by flavin prenyltransferase: N234_18905.
  epsilon-Caprolactone => 6-Hydroxyhexanoic acid. epsilon-Caprolactone + H2O <=> 6-Hydroxyhexanoic acid (R03751, EC 3.1.1.17). Catalysed by gluconolactonase: N234_26310.
  4-Hydroxyphenylacetate => 3,4-Dihydroxyphenylacetate. 4-Hydroxyphenylacetate + Oxygen + NADH + H+ <=> 3,4-Dihydroxyphenylacetate + NAD+ + H2O (R02698, EC 1.14.14.9). Catalysed by 4-hydroxyphenylacetate 3-monooxygenase: N234_22475, N234_29420.
  3-Vinylcatechol => 2-Hydroxy-6-oxoocta-2,4,7-trienoate. 3-Vinylcatechol + Oxygen <=> 2-Hydroxy-6-oxoocta-2,4,7-trienoate (R05404, EC 1.13.11.2). Catalysed by catechol 2,3-dioxygenase: N234_08140.
  Ethylbenzene => cis-1,2-Dihydro-3-ethylcatechol. Ethylbenzene + Oxygen + NADH + H+ <=> cis-1,2-Dihydro-3-ethylcatechol + NAD+ (R05440, EC 1.14.12.-). Catalysed by ethylbenzene dioxygenase subunit alpha: N234_29195; ethylbenzene dioxygenase subunit beta: N234_29190; ethylbenzene dioxygenase ferredoxin component: N234_29200.
  2-Chloromaleylacetate => 2-Maleylacetate. 2-Chloromaleylacetate + NADH <=> 2-Maleylacetate + NAD+ + Cl- (R05355, EC 1.3.1.32). Catalysed by maleylacetate reductase: N234_10865, N234_22320, N234_23165, N234_25035.
  3-(3-Hydroxyphenyl)propanoic acid => 3-(2,3-Dihydroxyphenyl)propanoate. 3-(3-Hydroxyphenyl)propanoic acid + Oxygen + NADH + H+ <=> 3-(2,3-Dihydroxyphenyl)propanoate + H2O + NAD+ (R06786, EC 1.14.13.127). Catalysed by 3-(3-hydroxy-phenyl)propionate hydroxylase: N234_23045, N234_29540, N234_30015, N234_30845, N234_34290.
  3-(2,3-Dihydroxyphenyl)propanoate => 2-Hydroxy-6-oxonona-2,4-diene-1,9-dioate. 3-(2,3-Dihydroxyphenyl)propanoate + Oxygen <=> 2-Hydroxy-6-oxonona-2,4-diene-1,9-dioate (R04376, EC 1.13.11.16). Catalysed by 2,3-dihydroxyphenylpropionate 1,2-dioxygenase: mhpB, N234_36990.
  Phenylpropanoate => cis-3-(Carboxy-ethyl)-3,5-cyclo-hexadiene-1,2-diol. Phenylpropanoate + Oxygen + NADH + H+ <=> cis-3-(Carboxy-ethyl)-3,5-cyclo-hexadiene-1,2-diol + NAD+ (R06782, EC 1.14.12.19). Catalysed by 3-phenylpropionate/trans-cinnamate dioxygenase ferredoxin reductase component: N234_12820, N234_24835; 3-phenylpropionate/trans-cinnamate dioxygenase ferredoxin component: N234_24840, N234_30475.
  1-Methylnaphthalene => cis-1,2-Dihydroxy-1,2-dihydro-8-methylnaphthalene. 1-Methylnaphthalene + Oxygen + NADH + H+ <=> cis-1,2-Dihydroxy-1,2-dihydro-8-methylnaphthalene + NAD+ (R06909, EC 1.14.12.12). Catalysed by naphthalene 1,2-dioxygenase ferredoxin component: N234_28715; naphthalene 1,2-dioxygenase ferredoxin reductase component: N234_28700.
  1-Hydroxymethylnaphthalene => 1-Naphthaldehyde. 1-Hydroxymethylnaphthalene + NAD+ <=> 1-Naphthaldehyde + NADH + H+ (R06917, EC 1.1.1.1). Catalysed by S-(hydroxymethyl)glutathione dehydrogenase / alcohol dehydrogenase: N234_09210, N234_25585, N234_27135, N234_33850; alcohol dehydrogenase, propanol-preferring: N234_08475, N234_31415.
  (2-Naphthyl)methanol => 2-Naphthaldehyde. (2-Naphthyl)methanol + NAD+ <=> 2-Naphthaldehyde + NADH + H+ (R06927, EC 1.1.1.1). Catalysed by S-(hydroxymethyl)glutathione dehydrogenase / alcohol dehydrogenase: N234_09210, N234_25585, N234_27135, N234_33850; alcohol dehydrogenase, propanol-preferring: N234_08475, N234_31415.
  Nitrobenzene => Catechol. Nitrobenzene + Oxygen + NADH + H+ <=> Catechol + Nitrite + NAD+ (R07706, EC 1.14.12.23). Catalysed by naphthalene 1,2-dioxygenase ferredoxin component: N234_28715; naphthalene 1,2-dioxygenase ferredoxin reductase component: N234_28700.
  2-Bromomaleylacetate => 2-Maleylacetate. 2-Bromomaleylacetate + NADH + H+ <=> 2-Maleylacetate + NAD+ + Bromide (R07781, EC 1.3.1.32). Catalysed by maleylacetate reductase: N234_10865, N234_22320, N234_23165, N234_25035.
  2-Fluorobenzoate => 6-Fluorocyclohexadiene-cis,cis-1,2-diol-1-carboxylate. 2-Fluorobenzoate + NADH + H+ + Oxygen <=> 6-Fluorocyclohexadiene-cis,cis-1,2-diol-1-carboxylate + NAD+ (R08101, EC 1.14.12.10). Catalysed by benzoate/toluate 1,2-dioxygenase subunit alpha: N234_37285; benzoate/toluate 1,2-dioxygenase subunit beta: N234_37280; benzoate/toluate 1,2-dioxygenase reductase component: N234_34770, N234_37275.
  3-Fluorobenzoate => 5-Fluorocyclohexadiene-cis,cis-1,2-diol-1-carboxylate. 3-Fluorobenzoate + NADH + H+ + Oxygen <=> 5-Fluorocyclohexadiene-cis,cis-1,2-diol-1-carboxylate + NAD+ (R08109, EC 1.14.12.10). Catalysed by benzoate/toluate 1,2-dioxygenase subunit alpha: N234_37285; benzoate/toluate 1,2-dioxygenase subunit beta: N234_37280; benzoate/toluate 1,2-dioxygenase reductase component: N234_34770, N234_37275.
  5-Fluorocyclohexadiene-cis,cis-1,2-diol-1-carboxylate => 4-Fluorocatechol. 5-Fluorocyclohexadiene-cis,cis-1,2-diol-1-carboxylate + NAD+ <=> 4-Fluorocatechol + NADH + CO2 + H+ (R08112, EC 1.3.1.25). Catalysed by dihydroxycyclohexadiene carboxylate dehydrogenase: N234_27840, benD.
  4-Fluorobenzoate => 4-Fluorocyclohexadiene-cis,cis-1,2-diol-1-carboxylate. 4-Fluorobenzoate + NADH + H+ + Oxygen <=> 4-Fluorocyclohexadiene-cis,cis-1,2-diol-1-carboxylate + NAD+ (R08110, EC 1.14.12.10). Catalysed by benzoate/toluate 1,2-dioxygenase subunit alpha: N234_37285; benzoate/toluate 1,2-dioxygenase subunit beta: N234_37280; benzoate/toluate 1,2-dioxygenase reductase component: N234_34770, N234_37275.
  4-Fluorocyclohexadiene-cis,cis-1,2-diol-1-carboxylate => 4-Fluorocatechol. 4-Fluorocyclohexadiene-cis,cis-1,2-diol-1-carboxylate + NAD+ <=> 4-Fluorocatechol + NADH + CO2 + H+ (R08113, EC 1.3.1.25). Catalysed by dihydroxycyclohexadiene carboxylate dehydrogenase: N234_27840, benD.
  2,4-Dinitrotoluene => 4-Methyl-5-nitrocatechol. 2,4-Dinitrotoluene + NADH + Oxygen + H+ <=> 4-Methyl-5-nitrocatechol + NAD+ + Nitrite (R09233, EC 1.14.12.24). Catalysed by naphthalene 1,2-dioxygenase ferredoxin component: N234_28715; naphthalene 1,2-dioxygenase ferredoxin reductase component: N234_28700.

[Modules complete in this genome]
  Trans-cinnamate degradation, trans-cinnamate => acetyl-CoA (M00545)
  Benzene degradation, benzene => catechol (M00548)
  Benzoate degradation, benzoate => catechol / methylbenzoate => methylcatechol (M00551)
  Catechol ortho-cleavage, catechol => 3-oxoadipate (M00568)
  Catechol meta-cleavage, catechol => acetyl-CoA / 4-methylcatechol => propanoyl-CoA (M00569)
